Lysine biosynthesis in Listeria monocytogenes serotype 4b str. 02-6679
Subsystem of 1196174.3 (emmamglass/PATHGENN), a genome-scale metabolic model of Listeria monocytogenes serotype 4b str. 02-6679. It holds 12 reactions and 18 genes.
The model file names no subsystems; reactions are grouped by the subsystem or pathway that their identifiers have in BiGG, VMH, KEGG or MetaCyc, so a group may be only a fragment of its pathway.
Gene identifiers with a prefix, such as clb:Clo1100_2190, appear to be sequence matches in KEGG and can belong to other species.

reaction | equation | compartment | EC | gene rule | PMID
rxn17384_c: 2-Aminoadipic Aminotransferase | L-2-Aminoadipate + 2-Oxoglutarate ⇌ 2-Oxoadipate + L-Glutamate | cytosol | 2.6.1.39 | clb:Clo1100_2190 or lmoe:BN418_2525 | -
rxn03087_c: N-Succinyl-L-2,6-Diaminoheptanedioate:2-Oxoglutarate Amino-Transferase | N-Succinyl-L-2,6-diaminopimelate + 2-Oxoglutarate ⇌ N-Succinyl-L-2-amino-6-oxopimelate + L-Glutamate | cytosol | 2.6.1.17 | lmf:LMOf2365_1610 | -
rxn03086_c: Acetyl-L,L-diaminopimelate aminotransferase | 2-Oxoglutarate + N-acetyl-LL-2,6-diaminopimelate ⇌ L-2-Acetamido-6-oxopimelate + L-Glutamate | cytosol | 2.6.1.- | lmf:LMOf2365_1027 | -
rxn03030_c: Acetyl-CoA:L-2,3,4,5-tetrahydrodipicolinate N2-acetyltransferase | H2O + Acetyl-CoA + tetrahydrodipicolinate ⇌ L-2-Acetamido-6-oxopimelate + CoA | cytosol | 2.3.1.89 | lmf:LMOf2365_1032 | -
rxn01972_c: N6-Acetyl-LL-2,6-diaminoheptanedioate amidohydrolase | N-acetyl-LL-2,6-diaminopimelate + H2O ⇌ LL-2,6-Diaminopimelate + Acetate | cytosol | 3.5.1.47 | lmf:LMOf2365_1033 | -
rxn27789_c: DAPE | LL-2,6-Diaminopimelate ⇌ meso-2,6-Diaminopimelate | cytosol | 5.1.1.7 | lmoj:LM220_15650 | -
rxn27788_c: DAP-decarboxylase | meso-2,6-Diaminopimelate + H+ → L-Lysine + CO2 | cytosol | 4.1.1.20 | lmf:LMOf2365_1982 | -
rxn02011_c: Udp-N-Acetylmuramoyl-L-Alanyl-D-Glutamate:(L)-Meso-2,6-Diaminoheptanedioate Gamma-Ligase (Adp-Forming) | UDP-N-acetylmuramoyl-L-alanyl-D-glutamate + ATP + meso-2,6-Diaminopimelate → UDP-N-acetylmuramoyl-L-alanyl-D-gamma-glutamyl-meso-2-6-diaminopimelate + ADP + Phosphate + H+ | cytosol | 6.3.2.13 | lmc:Lm4b_02059 | -
rxn13914_c: UDP-N-acetylmuramoyl-L-alanyl-D-glutamyl-meso-2,6-diaminopimeloyl-D-alanyl-D-alanine synthetase | UDP-N-acetylmuramoyl-L-alanyl-D-gamma-glutamyl-meso-2-6-diaminopimelate + ATP + Ala-Ala ⇌ UDP-N-acetylmuramoyl-L-alanyl-D-glutamyl-6-carboxy-L-lysyl-D-alanyl- D-alanine + ADP + Phosphate + H+ | cytosol | 6.3.2.10, 6.3.2.15 | lmoa:LMOATCC19117_0874 or halk:CUU95_12670 or kim:G3T16_04170 or dsf:UWK_01734 or hmo:HM1_1592 | -
rxn01973_c: N-Succinyl-LL-2,6-diaminoheptanedioate amidohydrolase | N-Succinyl-L-2,6-diaminopimelate + H2O ⇌ Succinate + LL-2,6-Diaminopimelate | cytosol | 3.5.1.18 | lmoj:LM220_07477 or lmc:Lm4b_00292 or lacy:A4V08_35160 | -
rxn27816_c: (S)-2,3,4,5-tetrahydropyridine-2,6-dicarboxylate:NAD(P)+ oxidoreductase | tetrahydrodipicolinate + NAD ⇌ Dihydrodipicolinate + NADH + H+ | cytosol | 1.3.1.26 | lmoz:LM1816_11757 | -
rxn27815_c: (S)-2,3,4,5-tetrahydropyridine-2,6-dicarboxylate:NAD(P)+ oxidoreductase | NADP + tetrahydrodipicolinate ⇌ NADPH + H+ + Dihydrodipicolinate | cytosol | 1.3.1.26 | lmoz:LM1816_11757 | -

Genes: clb:Clo1100_2190, lmoe:BN418_2525, lmf:LMOf2365_1610, lmf:LMOf2365_1982, lmf:LMOf2365_1033, lmoz:LM1816_11757, lmoj:LM220_15650, lmoa:LMOATCC19117_0874, halk:CUU95_12670, kim:G3T16_04170, dsf:UWK_01734, hmo:HM1_1592, lmoj:LM220_07477, lmc:Lm4b_00292, lacy:A4V08_35160, lmf:LMOf2365_1027, lmc:Lm4b_02059, lmf:LMOf2365_1032